Fatty Acid Degradation in Bacteroides cellulosilyticus (metagenomic species pangenome msp_0003)
Subsystem of Gut microbiome atlas model msp_0003, a genome-scale metabolic model of Bacteroides cellulosilyticus (metagenomic species pangenome msp_0003). It holds 12 reactions.
The model file names no subsystems; reactions are grouped by the subsystem or pathway that their identifiers have in BiGG, VMH, KEGG or MetaCyc, so a group may be only a fragment of its pathway.

- CoA + Acetoacetyl-CoA -> 2 Acetyl-CoA in the cytosol. Acetyl-CoA:acetyl-CoA C-acetyltransferase (EC 2.3.1.16, 2.3.1.9), no gene assigned.
- FADH2 + (2E)-Hexadecenoyl-CoA -> FAD + Palmitoyl-CoA in the cytosol. Palmitoyl-CoA:oxygen 2-oxidoreductase (EC 1.3.3.6, 1.3.99.3, 1.3.99.13, 1.3.99.-), no gene assigned.
- (S)-3-Hydroxybutyryl-CoA <-> H2O + Crotonyl-CoA in the cytosol. (S)-3-Hydroxybutanoyl-CoA hydro-lyase (EC 4.2.1.17), no gene assigned.
- Crotonyl-CoA + FADH2 -> FAD + Butyryl-CoA in the cytosol. Butanoyl-CoA:oxygen 2-oxidoreductase (EC 1.3.3.6, 1.3.99.2, 1.3.99.3, 1.3.99.-), no gene assigned.
- CO2 + Crotonyl-CoA + FADH2 -> FAD + H+ + Glutaryl-CoA in the cytosol. Glutaryl-CoA:(acceptor) 2,3-oxidoreductase (decarboxylating) (EC 1.3.99.7), no gene assigned.
- FADH2 + (2E)-Octenoyl-CoA -> FAD + Octanoyl-CoA in the cytosol. Octanoyl-CoA:oxygen 2-oxidoreductase (EC 1.3.3.6, 1.3.99.3, 1.3.99.13, 1.3.99.-), no gene assigned.
- FADH2 + (2E)-Dodecenoyl-CoA -> FAD + Lauroyl-CoA in the cytosol. Lauroyl-CoA:(acceptor) 2,3-oxidoreductase (EC 1.3.3.6, 1.3.99.3, 1.3.99.13, 1.3.99.-), no gene assigned.
- FADH2 + (2E)-Tetradecenoyl-CoA -> FAD + Myristoyl-CoA in the cytosol. Tetradecanoyl-CoA:(acceptor) 2,3-oxidoreductase (EC 1.3.3.6, 1.3.99.3, 1.3.99.13, 1.3.99.-), no gene assigned.
- FADH2 + (2E)-Hexenoyl-CoA -> FAD + Hexanoyl-CoA in the cytosol. Hexanoyl-CoA:(acceptor) 2,3-oxidoreductase (EC 1.3.3.6, 1.3.99.2, 1.3.99.3, 1.3.99.13, 1.3.99.-), no gene assigned.
- FADH2 + (2E)-Decenoyl-CoA -> FAD + Decanoyl-CoA in the cytosol. Decanoyl-CoA:(acceptor) 2,3-oxidoreductase (EC 1.3.3.6, 1.3.99.3, 1.3.99.13, 1.3.99.-), no gene assigned.
- NADH + H+ + RCHO -> NAD + 1-Alcohol in the cytosol. primary_alcohol:NAD+ oxidoreductase (EC 1.1.1.1, 1.1.1.71), no gene assigned.
- NAD + Reduced rubredoxin <-> NADH + H+ + Oxidized rubredoxin in the cytosol. Rubredoxin:NAD+ oxidoreductase (EC 1.18.1.1, 1.18.1.4), no gene assigned.